One subsystem of GCA_025148125.1 (dienerlab/2026_strain_course), a genome-scale metabolic model of an organism or community that the file does not name: 4 reactions and 2 genes.

reaction | equation | compartment | EC | gene rule | PMID
ATP:L-xylulose 1-phosphotransferase | ATP + L-Lyxulose => H+ + ADP + L-Xylulose 1-phosphate | cytosol | 2.7.1.5 | CP102267_1_1069 | -
L-xylulose 1-phosphate glycolaldehyde-lyase (glycerone-phosphate-forming) | L-Xylulose 1-phosphate <=> Glycerone-phosphate + Glycolaldehyde | cytosol | 4.1.2.19 | CP102267_1_63 | -
L-Rhamnulose-1-phosphate lactaldehyde-lyase | L-Rhamnulose 1-phosphate <=> Glycerone-phosphate + L-Lactaldehyde | cytosol | 4.1.2.19 | CP102267_1_63 | -
ATP:L-rhamnulose 1-phosphotransferase | ATP + L-Rhamnulose => H+ + ADP + L-Rhamnulose 1-phosphate | cytosol | 2.7.1.5 | CP102267_1_1069 | -

Subsystem: L-rhamnose degradation I